Glutathione metabolism in Fusobacterium hwasookii ChDC F300
Subsystem of 1307444.5 (emmamglass/PATHGENN), a genome-scale metabolic model of Fusobacterium hwasookii ChDC F300. It holds 3 reactions and 4 genes.
The model file names no subsystems; reactions are grouped by the subsystem or pathway that their identifiers have in BiGG, VMH, KEGG or MetaCyc, so a group may be only a fragment of its pathway.
Identifiers like fhw:RN87_03070 are KEGG genes, often of other species, which seem to stand in for this genome's matching genes.

reaction | equation | compartment | EC | gene rule | PMID
Cytosol Aminopeptidase | R-S-Cysteinylglycine + H2O <=> R-S-Alanine + Glycine | cytosol | 3.4.11.1, 3.4.11.2, 3.4.11.23 | fhw:RN87_03070 or fhw:RN87_09705 or fhw:RN87_00545 | -
L-cysteinylglycine dipeptidase | Cys-Gly + H2O <=> L-Cysteine + Glycine | cytosol | 3.4.11.1, 3.4.11.2, 3.4.11.23 | fhw:RN87_03070 or fhw:RN87_09705 or fhw:RN87_00545 | -
Glutathione Reductase (Nadph) | Oxidized glutathione + NADPH + H+ <=> NADP + 2 GSH | cytosol | 1.6.4.2, 1.8.1.7 | llm:llmg_2331 | -